Model Exported from COBRA Toolbox (emilpaulitz/PCM): MetaCyc:NAD(P)/NADPH interconversion
Organism: an organism or community that the file does not name
4 reactions and 1 gene.

- Adenosine 5-triphosphate + NAD+ -> NADP+ + Adenosine 5-diphosphate + H+, proton in the chloroplast. NAD kinase (EC 2.7.1.23), encoded by ATBay_0_1G30200.
- NAD+ + NADPH <-> NADH + NADP+ in the chloroplast. NADPH:NAD+ oxidoreductase (EC 1.6.1.1, 1.6.1.2, 1.6.1.3), no gene assigned.
- H2O, water + NADP+ -> NAD+ + Orthophosphate in the chloroplast. NADP+ 2'-phosphohydrolase (EC 3.1.3.108), no gene assigned. Evidence and GPR from Uniprot or BRENDA
- Adenosine 5-triphosphate + NADH -> NADPH + Adenosine 5-diphosphate + H+, proton in the chloroplast. ATP:NADH 2'-phosphotransferase (EC 2.7.1.86), no gene assigned. Evidence and GPR from Uniprot or BRENDA